Cholesterol metabolism in Enterococcus faecalis DS5
Subsystem of AGORA2 Enterococcus faecalis DS5, a genome-scale metabolic model of Enterococcus faecalis DS5, version 2.01. It holds 4 reactions and 5 genes.

1. Dimethylallyltranstransferase (DMATT), EC 2.5.1.1
   Dimethylallyl diphosphate + Isopentenyl diphosphate → Geranyl diphosphate + Diphosphate  (cytosol)
   Genes: unknown genes and EFEG_RS09760
   Rhea 22411; KEGG R01658; MetaNetX MNXR97512

2. Geranyltranstransferase (GRTT), EC 2.5.1.10
   Geranyl diphosphate + Isopentenyl diphosphate → Farnesyl diphosphate + Diphosphate  (cytosol)
   Genes: unknown genes and EFEG_RS09760) or EFEG_RS09760
   Rhea 19364; KEGG R02003; MetaNetX MNXR99634

3. Farnesyltranstransferase (FRTT), EC 2.5.1.29
   Farnesyl diphosphate + Isopentenyl diphosphate → 2-trans,6-trans,10-trans-geranylgeranyl diphosphate(3-) + Diphosphate  (cytosol)
   Genes: (EFEG_RS06985 or EFEG_RS16955) or EFEG_RS16950
   MetaNetX MNXR55435

4. Farnesyltranstransferase (Trans, Trans, Cis-Geranylgeranyl Diphosphate-Generating) (FT), EC 2.5.1.-
   Farnesyl diphosphate + Isopentenyl diphosphate → Diphosphate + trans,trans,cis-Geranylgeranyl diphosphate  (cytosol)
   Genes: EFEG_RS08215
   MetaNetX MNXR99666

Genes: EFEG_RS09760, EFEG_RS06985, EFEG_RS16955, EFEG_RS16950, EFEG_RS08215